One subsystem of P_copri_DSM18205 (cumbof/muODE), a genome-scale metabolic model of an organism or community that the file does not name: 90 reactions and 8 genes.

1. L-Leucine:2-oxoglutarate aminotransferase, EC 2.6.1.42
   2-Oxoglutarate + L-Leucine <-> L-Glutamate + 4MOP  (cytosol)
   Genes: NZ_GG662007_1_294

2. L-Valine:2-oxoglutarate aminotransferase, EC 2.6.1.42
   2-Oxoglutarate + L-Valine <-> L-Glutamate + 3-Methyl-2-oxobutanoate  (cytosol)
   Genes: NZ_GG662007_1_294

3. L-Isoleucine:2-oxoglutarate aminotransferase, EC 2.6.1.42
   2-Oxoglutarate + L-Isoleucine <-> L-Glutamate + 3MOP  (cytosol)
   Genes: NZ_GG662007_1_294

4. (S)-3-methyl-2-oxopentanoate:NAD+ 2-oxidoreductase (CoA-methylbutanoylating), EC 1.2.1.25
   NAD + CoA + 3MOP -> CO2 + NADH + 2-Methylbutyryl-CoA  (cytosol)
   Genes: NZ_GG662010_1_171

5. 3-methyl-2-oxobutanoate:NAD+ oxidoreductase (CoA-mehtylpropanoylating), EC 1.2.1.25
   NAD + CoA + 3-Methyl-2-oxobutanoate -> CO2 + NADH + Isobutyryl-CoA  (cytosol)
   Genes: NZ_GG662010_1_171

6. 4-methyl-2-oxopentanoate:NAD+ oxidoreductase (CoA-mehtylpropanoylating), EC 1.2.1.25
   NAD + CoA + 4MOP -> CO2 + NADH + Isovaleryl-CoA  (cytosol)
   Genes: NZ_GG662010_1_171

7. Dodecanoyl-[acyl-carrier protein]:malonyl-CoA C-acyltransferase(decarboxylating, oxoacyl- and enoyl-reducing), EC 1.3.1.9
   H+ + NADH + (2E)-Dodecenoyl-[acp] -> NAD + Dodecanoyl-ACP  (cytosol)
   Genes: NZ_GG662012_1_176

8. dodecanoyl-[acyl-carrier-protein]:malonyl-[acyl-carrier-protein] C-acyltransferase (decarboxylating), EC 2.3.1.179, 2.3.1.41
   H+ + Dodecanoyl-ACP + Malonyl-acyl-carrierprotein- -> CO2 + 3-oxotetradecanoyl-acp + ACP  (cytosol)
   Genes: NZ_GG662012_1_174 or NZ_GG662012_1_178 or NZ_GG662012_1_179

9. (3R)-3-Hydroxytetradecanoyl-[acyl-carrier-protein]:NADP+ oxidoreductase, EC 1.1.1.100
   NADP + HMA <-> H+ + NADPH + 3-oxotetradecanoyl-acp  (cytosol)
   Genes: NZ_GG662012_1_178

10. Dodecanoyl-[acyl-carrier-protein] hydrolase, EC 3.1.2.21
   H2O + Dodecanoyl-ACP -> H+ + ACP + ddca  (cytosol)
   Genes: NZ_GG662014_1_592 or NZ_GG662014_1_605

11. (3R)-3-Hydroxybutanoyl-[acyl-carrier-protein] hydro-lyase, EC 4.2.1.59
   (R)-3-Hydroxybutanoyl-[acyl-carrier protein] -> H2O + But-2-enoyl-[acyl-carrier protein]  (cytosol)

12. Butyryl-[acyl-carrier protein]:malonyl-CoA C-acyltransferase(decarboxylating, oxoacyl- and enoyl-reducing), EC 1.3.1.9
   H+ + NADH + But-2-enoyl-[acyl-carrier protein] -> NAD + Butyryl-ACP  (cytosol)
   Genes: NZ_GG662012_1_176

13. butyryl-[acyl-carrier protein]:malonyl-[acyl-carrier-protein] C-acyltransferase (decarboxylating), EC 2.3.1.179, 2.3.1.41
   H+ + Butyryl-ACP + Malonyl-acyl-carrierprotein- -> CO2 + 3-Oxohexanoyl-[acp] + ACP  (cytosol)
   Genes: NZ_GG662012_1_174 or NZ_GG662012_1_178 or NZ_GG662012_1_179

14. (3R)-3-Hydroxyhexanoyl-[acyl-carrier-protein]:NADP+ oxidoreductase, EC 1.1.1.100
   NADP + D-3-Hydroxyhexanoyl-[acp] <-> H+ + NADPH + 3-Oxohexanoyl-[acp]  (cytosol)
   Genes: NZ_GG662012_1_178

15. Butyryl-[acyl-carrier protein]:malonyl-CoA C-acyltransferase(decarboxylating, oxoacyl- and enoyl-reducing and thioester-hydrolysing), EC 1.3.1.10, 1.3.1.104, 1.3.1.39
   H+ + NADPH + But-2-enoyl-[acyl-carrier protein] -> NADP + Butyryl-ACP  (cytosol)
   Genes: NZ_GG662012_1_176

16. 3-hydroxyacyl-[acyl-carrier-protein] dehydratase (n-C4:0), EC 4.2.1.59
   (R)-3-Hydroxyacyl-[acyl-carrier protein] <-> H2O + But-2-enoyl-[acyl-carrier protein]  (cytosol)

17. (3R)-3-Hydroxybutanoyl-[acyl-carrier-protein] hydro-lyase, EC 2.3.1.85, 2.3.1.86
   D-3-Hydroxyhexanoyl-[acp] <-> H2O + (2E)-Hexenoyl-[acp]  (cytosol)
   Genes: NZ_GG662012_1_178

18. Hexanoyl-[acyl-carrier protein]:malonyl-CoA C-acyltransferase(decarboxylating, oxoacyl- and enoyl-reducing), EC 1.3.1.9
   H+ + NADH + (2E)-Hexenoyl-[acp] -> NAD + Hexanoyl-ACP  (cytosol)
   Genes: NZ_GG662012_1_176

19. hexanoyl-[acyl-carrier protein]:malonyl-[acyl-carrier-protein] C-acyltransferase (decarboxylating), EC 2.3.1.179, 2.3.1.41
   H+ + Hexanoyl-ACP + Malonyl-acyl-carrierprotein- -> CO2 + 3-oxooctanoyl-acp + ACP  (cytosol)
   Genes: NZ_GG662012_1_174 or NZ_GG662012_1_178 or NZ_GG662012_1_179

20. (3R)-3-Hydroxyoctanoyl-[acyl-carrier-protein]:NADP+ oxidoreductase, EC 1.1.1.100
   NADP + (R)-3-Hydroxyoctanoyl-[acyl-carrier protein] <-> H+ + NADPH + 3-oxooctanoyl-acp  (cytosol)
   Genes: NZ_GG662012_1_178

21. Hexanoyl-[acyl-carrier protein]:oxoacyl- and enoyl-reducing and thioester-hydrolysing), EC 1.3.1.10, 1.3.1.104, 1.3.1.39
   H+ + NADPH + (2E)-Hexenoyl-[acp] -> NADP + Hexanoyl-ACP  (cytosol)
   Genes: NZ_GG662012_1_176

22. (3R)-3-Hydroxypalmitoyl-[acyl-carrier-protein] hydro-lyase, EC 2.3.1.85, 2.3.1.86
   R-3-hydroxypalmitoyl-acyl-carrierprotein- <-> H2O + (2E)-Hexadecenoyl-[acp]  (cytosol)
   Genes: NZ_GG662012_1_178

23. Hexadecanoyl-[acyl-carrier protein]:malonyl-CoA C-acyltransferase(decarboxylating, oxoacyl- and enoyl-reducing), EC 1.3.1.9
   H+ + NADH + (2E)-Hexadecenoyl-[acp] -> NAD + hexadecanoyl-acp  (cytosol)
   Genes: NZ_GG662012_1_176

24. Hexadecanoyl-[acyl-carrier protein:malonyl-CoA C-acyltransferase(decarboxylating, oxoacyl- and enoyl-reducing and thioester-hydrolysing), EC 1.3.1.10, 1.3.1.104, 1.3.1.39
   H+ + NADPH + (2E)-Hexadecenoyl-[acp] -> NADP + hexadecanoyl-acp  (cytosol)
   Genes: NZ_GG662012_1_176

25. trans hexadecenoyl-[acp] reductase, EC 1.3.1.9
   H+ + NADH + (2E)-Hexadecenoyl-[acp] -> NAD + Palmitoyl-ACP  (cytosol)
   Genes: NZ_GG662012_1_176

26. trans hexadecenoyl-[acp] reductase (NADPH, B-specific), EC 1.3.1.10, 1.3.1.104, 1.3.1.39
   H+ + NADPH + (2E)-Hexadecenoyl-[acp] <-> NADP + Palmitoyl-ACP  (cytosol)
   Genes: NZ_GG662012_1_176

27. (3R)-3-Hydroxybutanoyl-[acyl-carrier-protein] hydro-lyase, EC 2.3.1.85, 2.3.1.86
   (R)-3-Hydroxyoctanoyl-[acyl-carrier protein] -> H2O + (2E)-Octenoyl-[acp]  (cytosol)
   Genes: NZ_GG662012_1_178

28. Octanoyl-[acyl-carrier protein]:malonyl-CoA C-acyltransferase(decarboxylating, oxoacyl- and enoyl-reducing), EC 1.3.1.9
   H+ + NADH + (2E)-Octenoyl-[acp] -> NAD + Octanoyl-ACP  (cytosol)
   Genes: NZ_GG662012_1_176

29. Octanoyl-[acyl-carrier protein]:malonyl-[acyl-carrier-protein] C-acyltransferase (decarboxylating), EC 2.3.1.179, 2.3.1.41
   H+ + Octanoyl-ACP + Malonyl-acyl-carrierprotein- -> CO2 + 3-oxodecanoyl-acp + ACP  (cytosol)
   Genes: NZ_GG662012_1_174 or NZ_GG662012_1_178 or NZ_GG662012_1_179

30. (3R)-3-Hydroxydecanoyl-[acyl-carrier-protein]:NADP+ oxidoreductase, EC 1.1.1.100
   H+ + NADPH + 3-oxodecanoyl-acp -> NADP + (R)-3-Hydroxydecanoyl-[acyl-carrier protein]  (cytosol)
   Genes: NZ_GG662012_1_178

31. (3R)-3-Hydroxybutanoyl-[acyl-carrier-protein] hydro-lyase, EC 2.3.1.85, 2.3.1.86
   (R)-3-Hydroxydecanoyl-[acyl-carrier protein] <-> H2O + (2E)-Decenoyl-[acp]  (cytosol)
   Genes: NZ_GG662012_1_178

32. Decanoyl-[acyl-carrier protein]:malonyl-CoA C-acyltransferase(decarboxylating, oxoacyl- and enoyl-reducing), EC 1.3.1.9
   H+ + NADH + (2E)-Decenoyl-[acp] -> NAD + Decanoyl-ACP  (cytosol)
   Genes: NZ_GG662012_1_176

33. Decanoyl-[acyl-carrier protein]:malonyl-[acyl-carrier-protein] C-acyltransferase (decarboxylating), EC 2.3.1.179, 2.3.1.41
   H+ + Decanoyl-ACP + Malonyl-acyl-carrierprotein- -> CO2 + 3-oxododecanoyl-acp + ACP  (cytosol)
   Genes: NZ_GG662012_1_174 or NZ_GG662012_1_178 or NZ_GG662012_1_179

34. (3R)-3-Hydroxydodecanoyl-[acyl-carrier-protein]:NADP+ oxidoreductase, EC 1.1.1.100
   NADP + D-3-Hydroxydodecanoyl-[acp] <-> H+ + NADPH + 3-oxododecanoyl-acp  (cytosol)
   Genes: NZ_GG662012_1_178

35. fatty-acyl-ACP hydrolase, EC 3.1.2.14
   H2O + Decanoyl-ACP -> H+ + ACP + Decanoate  (cytosol)

36. Decanoyl-[acyl-carrier protein]:malonyl-CoA C-acyltransferase(decarboxylating, oxoacyl- and enoyl-reducing and thioester-hydrolysing), EC 1.3.1.10, 1.3.1.104, 1.3.1.39
   H+ + NADPH + (2E)-Decenoyl-[acp] -> NADP + Decanoyl-ACP  (cytosol)
   Genes: NZ_GG662012_1_176

37. fatty-acyl-ACP hydrolase, EC 3.1.2.14
   H2O + Octanoyl-ACP -> H+ + ACP + octanoate  (cytosol)

38. Octanoyl-[acyl-carrier protein]:malonyl-CoA C-acyltransferase(decarboxylating, oxoacyl- and enoyl-reducing and thioester-hydrolysing), EC 1.3.1.10, 1.3.1.104, 1.3.1.39
   H+ + NADPH + (2E)-Octenoyl-[acp] -> NADP + Octanoyl-ACP  (cytosol)
   Genes: NZ_GG662012_1_176

39. (3R)-3-Hydroxypalmitoyl-[acyl-carrier-protein] hydro-lyase, EC 2.3.1.85, 2.3.1.86
   HMA <-> H2O + (2E)-Tetradecenoyl-[acp]  (cytosol)
   Genes: NZ_GG662012_1_178

40. Tetradecanoyl-[acyl-carrier protein]:malonyl-CoA C-acyltransferase(decarboxylating, oxoacyl- and enoyl-reducing), EC 1.3.1.9
   H+ + NADH + (2E)-Tetradecenoyl-[acp] -> NAD + Myristoyl-ACP  (cytosol)
   Genes: NZ_GG662012_1_176

41. Tetradecanoyl-[acyl-carrier protein]:malonyl-[acyl-carrier-protein] C-acyltransferase (decarboxylating), EC 2.3.1.179, 2.3.1.41
   H+ + Myristoyl-ACP + Malonyl-acyl-carrierprotein- -> CO2 + 3-oxohexadecanoyl-acp + ACP  (cytosol)
   Genes: NZ_GG662012_1_174 or NZ_GG662012_1_178 or NZ_GG662012_1_179

42. (3R)-3-Hydroxypalmitoyl-[acyl-carrier-protein]:NADP+ oxidoreductase, EC 1.1.1.100
   NADP + R-3-hydroxypalmitoyl-acyl-carrierprotein- <-> H+ + NADPH + 3-oxohexadecanoyl-acp  (cytosol)
   Genes: NZ_GG662012_1_178

43. fatty-acyl-ACP hydrolase, EC 3.1.2.14
   H2O + Myristoyl-ACP -> H+ + ACP + Myristic acid  (cytosol)

44. Tetradecanoyl-[acyl-carrier protein]:malonyl-CoA C-acyltransferase(decarboxylating, oxoacyl- and enoyl-reducing and thioester-hydrolysing), EC 1.3.1.10, 1.3.1.104, 1.3.1.39
   H+ + NADPH + (2E)-Tetradecenoyl-[acp] -> NADP + Myristoyl-ACP  (cytosol)
   Genes: NZ_GG662012_1_176

45. (3R)-3-Hydroxybutanoyl-[acyl-carrier protein]:NADP+ oxidoreductase, EC 1.1.1.100
   NADP + (R)-3-Hydroxybutanoyl-[acyl-carrier protein] <-> H+ + NADPH + Acetoacetyl-ACP  (cytosol)
   Genes: NZ_GG662012_1_178

46. Acyl-[acyl-carrier-protein]:malonyl-[acyl-carrier-protein] C-acyltransferase (decarboxylating), EC 2.3.1.179, 2.3.1.41
   H+ + Malonyl-acyl-carrierprotein- + Acetyl-ACP -> CO2 + Acetoacetyl-ACP + ACP  (cytosol)
   Genes: NZ_GG662012_1_174 or NZ_GG662012_1_178 or NZ_GG662012_1_179

47. Dodecanoyl-[acyl-carrier protein]: malonyl-CoA C-acyltransferase(decarboxylating, oxoacyl- and enoyl-reducing and thioester-hydrolysing), EC 1.3.1.10, 1.3.1.104, 1.3.1.39
   H+ + NADPH + (2E)-Dodecenoyl-[acp] -> NADP + Dodecanoyl-ACP  (cytosol)
   Genes: NZ_GG662012_1_176

48. 4-methyl-3-oxo-hexanoyl-ACP:NADP+ oxidoreductase, EC 1.1.1.100
   H+ + NADPH + 4-methyl-3-oxo-hexanoyl-ACP <-> NADP + 4-methyl-3-hydroxy-hexanoyl-ACP  (cytosol)
   Genes: NZ_GG662012_1_178

49. 6-methyl-3-oxo-octanoyl-ACP:NADP+ oxidoreductase, EC 1.1.1.100
   H+ + NADPH + 6-methyl-3-oxo-octanoyl-ACP <-> NADP + 6-methyl-3-hydroxy-octanoyl-ACP  (cytosol)
   Genes: NZ_GG662012_1_178

50. 8-methyl-3-oxo-decanoyl-ACP:NADP+ oxidoreductase, EC 1.1.1.100
   H+ + NADPH + 8-methyl-3-oxo-decanoyl-ACP <-> NADP + 8-methyl-3-hydroxy-decanoyl-ACP  (cytosol)
   Genes: NZ_GG662012_1_178

51. 10-methyl-3-oxo-dodecanoyl-ACP:NADP+ oxidoreductase, EC 1.1.1.100
   H+ + NADPH + 10-methyl-3-oxo-dodecanoyl-ACP <-> NADP + 10-methyl-3-hydroxy-dodecanoyl-ACP  (cytosol)
   Genes: NZ_GG662012_1_178

52. 12-methyl-3-oxo-tetra-decanoyl-ACP:NADP+ oxidoreductase, EC 1.1.1.100
   H+ + NADPH + 12-methyl-3-oxo-tetra-decanoyl-ACP <-> NADP + 12-methyl-3-hydroxy-tetra-decanoyl-ACP  (cytosol)
   Genes: NZ_GG662012_1_178

53. 14-methyl-3-oxo-hexa-decanoyl-ACP:NADP+ oxidoreductase, EC 1.1.1.100
   H+ + NADPH + 14-methyl-3-oxo-hexa-decanoyl-ACP <-> NADP + 14-methyl-3-hydroxy-hexa-decanoyl-ACP  (cytosol)
   Genes: NZ_GG662012_1_178

54. 5-methyl-3-oxo-hexanoyl-ACP:NADP+ oxidoreductase, EC 1.1.1.100
   H+ + NADPH + 5-methyl-3-oxo-hexanoyl-ACP <-> NADP + 5-methyl-3-hydroxy-hexanoyl-ACP  (cytosol)
   Genes: NZ_GG662012_1_178

55. 7-methyl-3-oxo-octanoyl-ACP:NADP+ oxidoreductase, EC 1.1.1.100
   H+ + NADPH + 7-methyl-3-oxo-octanoyl-ACP <-> NADP + 7-methyl-3-hydroxy-octanoyl-ACP  (cytosol)
   Genes: NZ_GG662012_1_178

56. 9-methyl-3-oxo-decanoyl-ACP:NADP+ oxidoreductase, EC 1.1.1.100
   H+ + NADPH + 9-methyl-3-oxo-decanoyl-ACP <-> NADP + 9-methyl-3-hydroxy-decanoyl-ACP  (cytosol)
   Genes: NZ_GG662012_1_178

57. 11-methyl-3-oxo-dodecanoyl-ACP:NADP+ oxidoreductase, EC 1.1.1.100
   H+ + NADPH + 11-methyl-3-oxo-dodecanoyl-ACP <-> NADP + 11-methyl-3-hydroxy-dodecanoyl-ACP  (cytosol)
   Genes: NZ_GG662012_1_178

58. 13-methyl-3-oxo-tetra-decanoyl-ACP:NADP+ oxidoreductase, EC 1.1.1.100
   H+ + NADPH + 13-methyl-3-oxo-tetra-decanoyl-ACP <-> NADP + 13-methyl-3-hydroxy-tetra-decanoyl-ACP  (cytosol)
   Genes: NZ_GG662012_1_178

59. 15-methyl-3-oxo-hexa-decanoyl-ACP:NADP+ oxidoreductase, EC 1.1.1.100
   H+ + NADPH + 15-methyl-3-oxo-hexa-decanoyl-ACP <-> NADP + 15-methyl-3-hydroxy-hexa-decanoyl-ACP  (cytosol)
   Genes: NZ_GG662012_1_178

60. 4-methyl-3-oxo-pentanoyl-ACP:NADP+ oxidoreductase, EC 1.1.1.100
   H+ + NADPH + 4-methyl-3-oxo-pentanoyl-ACP <-> NADP + 4-methyl-3-hydroxy-pentanoyl-ACP  (cytosol)
   Genes: NZ_GG662012_1_178

61. 6-methyl-3-oxo-heptanoyl-ACP:NADP+ oxidoreductase, EC 1.1.1.100
   H+ + NADPH + 6-methyl-3-oxo-heptanoyl-ACP <-> NADP + 6-methyl-3-hydroxy-heptanoyl-ACP  (cytosol)
   Genes: NZ_GG662012_1_178

62. 8-methyl-3-oxo-nonanoyl-ACP:NADP+ oxidoreductase, EC 1.1.1.100
   H+ + NADPH + 8-methyl-3-oxo-nonanoyl-ACP <-> NADP + 8-methyl-3-hydroxy-nonanoyl-ACP  (cytosol)
   Genes: NZ_GG662012_1_178

63. 10-methyl-3-oxo-undecanoyl-ACP:NADP+ oxidoreductase, EC 1.1.1.100
   H+ + NADPH + 10-methyl-3-oxo-undecanoyl-ACP <-> NADP + 10-methyl-3-hydroxy-undecanoyl-ACP  (cytosol)
   Genes: NZ_GG662012_1_178

64. 12-methyl-3-oxo-tridecanoyl-ACP:NADP+ oxidoreductase, EC 1.1.1.100
   H+ + NADPH + 12-methyl-3-oxo-tridecanoyl-ACP <-> NADP + 12-methyl-3-hydroxy-tridecanoyl-ACP  (cytosol)
   Genes: NZ_GG662012_1_178

65. 14-methyl-3-oxo-pentadecanoyl-ACP:NADP+ oxidoreductase, EC 1.1.1.100
   H+ + NADPH + 14-methyl-3-oxo-pentadecanoyl-ACP <-> NADP + 14-methyl-3-hydroxy-pentadecanoyl-ACP  (cytosol)
   Genes: NZ_GG662012_1_178

66. 3-Hydroxyoctodecanoyl-ACP:NADP+ oxidoreductase, EC 1.1.1.100
   H+ + NADPH + 3-Oxooctodecanoyl-ACP <-> NADP + 3-Hydroxyoctodecanoyl-ACP  (cytosol)
   Genes: NZ_GG662012_1_178

67. acyl-[acyl-carrier-protein]:NAD+ oxidoreductase, EC 1.3.1.9
   H+ + NADH + trans-2,3-Dehydroacyl-[acyl-carrier protein] -> NAD + Acyl-[acyl-carrier protein]  (cytosol)
   Genes: NZ_GG662012_1_176

68. Acyl-[acyl-carrier protein]:NADP+ oxidoreductase (A-specific), EC 1.3.1.10, 1.3.1.104, 1.3.1.39
   H+ + NADPH + trans-2,3-Dehydroacyl-[acyl-carrier protein] -> NADP + Acyl-[acyl-carrier protein]  (cytosol)
   Genes: NZ_GG662012_1_176

69. (3R)-3-Hydroxypalmitoyl-[acyl-carrier protein] hydro-lyase, EC 4.2.1.59
   R-3-hydroxypalmitoyl-acyl-carrierprotein- <-> H2O + 2-Hexadecenoyl-[acyl-carrier protein]  (cytosol)

70. rxn07579, EC 1.3.1.9
   H+ + NADH + (2E)-Octadecenoyl-[acp] -> NAD + Stearoyl-[acyl-carrier protein]  (cytosol)
   Genes: NZ_GG662012_1_176

71. RXN-9548, EC 3.1.2.14
   H2O + Stearoyl-[acyl-carrier protein] -> H+ + ACP + ocdca  (cytosol)

72. 3-oxoacyl-[acyl-carrier-protein] reductase (n-C12:1), EC 1.1.1.100
   H+ + NADPH + 3-oxo-cis-dodec-5-enoyl-[acyl-carrier protein] <-> NADP + (R)-3-hydroxy-cis-dodec-5-enoyl-[acyl-carrier protein]  (cytosol)
   Genes: NZ_GG662012_1_178

73. 3-hydroxyacyl-[acyl-carrier-protein] dehydratase (n-C12:1), EC 4.2.1.59
   (R)-3-hydroxy-cis-dodec-5-enoyl-[acyl-carrier protein] -> H2O + trans-3-cis-5-dodecenoyl-[acyl-carrier protein]  (cytosol)

74. enoyl-[acyl-carrier-protein] reductase (NADH) (n-C12:1), EC 1.3.1.9
   H+ + NADH + trans-3-cis-5-dodecenoyl-[acyl-carrier protein] <-> NAD + cis-dodec-5-enoyl-[acyl-carrier protein]  (cytosol)
   Genes: NZ_GG662012_1_176

75. enoyl-[acyl-carrier-protein] reductase (NADPH) (n-C12:1), EC 1.3.1.10, 1.3.1.104, 1.3.1.39
   H+ + NADPH + trans-3-cis-5-dodecenoyl-[acyl-carrier protein] <-> NADP + cis-dodec-5-enoyl-[acyl-carrier protein]  (cytosol)
   Genes: NZ_GG662012_1_176

76. 3-oxoacyl-[acyl-carrier-protein] reductase (n-C14:1), EC 1.1.1.100
   H+ + NADPH + 3-oxo-cis-myristol-7-eoyl-[acyl-carrier protein] <-> NADP + (R)-3-hydroxy-cis-myristol-7-eoyl-[acyl-carrier protein]  (cytosol)
   Genes: NZ_GG662012_1_178

77. 3-hydroxyacyl-[acyl-carrier-protein] dehydratase (n-C14:1), EC 4.2.1.59
   (R)-3-hydroxy-cis-myristol-7-eoyl-[acyl-carrier protein] -> H2O + trans-3-cis-7-myristoleoyl-[acyl-carrier protein]  (cytosol)

78. enoyl-[acyl-carrier-protein] reductase (NADH) (n-C14:1), EC 1.3.1.9
   H+ + NADH + trans-3-cis-7-myristoleoyl-[acyl-carrier protein] <-> NAD + Tetradecenoyl-ACP  (cytosol)
   Genes: NZ_GG662012_1_176

79. enoyl-[acyl-carrier-protein] reductase (NADPH) (n-C14:1), EC 1.3.1.10, 1.3.1.104, 1.3.1.39
   H+ + NADPH + trans-3-cis-7-myristoleoyl-[acyl-carrier protein] <-> NADP + Tetradecenoyl-ACP  (cytosol)
   Genes: NZ_GG662012_1_176

80. 3-oxoacyl-[acyl-carrier-protein] reductase (n-C16:1), EC 1.1.1.100
   H+ + NADPH + 3-oxo-cis-palm-9-eoyl-[acyl-carrier protein] <-> NADP + (R)-3-hydroxy-cis-palm-9-eoyl-[acyl-carrier protein]  (cytosol)
   Genes: NZ_GG662012_1_178

81. 3-hydroxyacyl-[acyl-carrier-protein] dehydratase (n-C16:1), EC 4.2.1.59
   (R)-3-hydroxy-cis-palm-9-eoyl-[acyl-carrier protein] -> H2O + trans-3-cis-9-palmitoleoyl-[acyl-carrier protein]  (cytosol)

82. enoyl-[acyl-carrier-protein] reductase (NADH) (n-C16:1), EC 1.3.1.9
   H+ + NADH + trans-3-cis-9-palmitoleoyl-[acyl-carrier protein] <-> NAD + Hexadecenoyl-ACP  (cytosol)
   Genes: NZ_GG662012_1_176

83. enoyl-[acyl-carrier-protein] reductase (NADPH) (n-C16:1), EC 1.3.1.10, 1.3.1.104, 1.3.1.39
   H+ + NADPH + trans-3-cis-9-palmitoleoyl-[acyl-carrier protein] <-> NADP + Hexadecenoyl-ACP  (cytosol)
   Genes: NZ_GG662012_1_176

84. 3-oxoacyl-[acyl-carrier-protein] reductase (n-C18:0), EC 1.1.1.100
   H+ + NADPH + 3-Oxooctadecanoyl-[acyl-carrier protein] <-> NADP + R-3-Hydroxyoctadecanoyl-acyl-carrierprotein-  (cytosol)
   Genes: NZ_GG662012_1_178

85. 3-hydroxyacyl-[acyl-carrier-protein] dehydratase (n-C18:0), EC 4.2.1.59
   R-3-Hydroxyoctadecanoyl-acyl-carrierprotein- -> H2O + trans-octadec-2-enoyl-[acyl-carrier protein]  (cytosol)

86. 3-oxoacyl-[acyl-carrier-protein] reductase (n-C18:1), EC 1.1.1.100
   H+ + NADPH + 3-oxo-cis-vacc-11-enoyl-[acyl-carrier protein] <-> NADP + (R)-3-hydroxy-cis-vacc-11-enoyl-[acyl-carrier protein]  (cytosol)
   Genes: NZ_GG662012_1_178

87. 3-hydroxyacyl-[acyl-carrier-protein] dehydratase (n-C18:1), EC 4.2.1.59
   (R)-3-hydroxy-cis-vacc-11-enoyl-[acyl-carrier protein] -> H2O + trans-3-cis-11-vacceoyl-[acyl-carrier protein]  (cytosol)

88. enoyl-[acyl-carrier-protein] reductase (NADH) (n-C18:1), EC 1.3.1.9
   H+ + NADH + trans-3-cis-11-vacceoyl-[acyl-carrier protein] <-> NAD + Octadecenoyl-ACP  (cytosol)
   Genes: NZ_GG662012_1_176

89. enoyl-[acyl-carrier-protein] reductase (NADPH) (n-C18:1), EC 1.3.1.10, 1.3.1.104, 1.3.1.39
   H+ + NADPH + trans-3-cis-11-vacceoyl-[acyl-carrier protein] <-> NADP + Octadecenoyl-ACP  (cytosol)
   Genes: NZ_GG662012_1_176

90. fatty-acyl-ACP hydrolase, EC 3.1.2.14
   H2O + Octadecanoyl-ACP -> H+ + ACP + ocdca  (cytosol)

Subsystem: odd iso-branched-chain fatty acid biosynthesis